# Biosynthesis of secondary metabolites - Oscillatoria nigro-viridis (part 1 of 3)
KEGG pathway oni01110
Organism: Oscillatoria nigro-viridis (Prokaryotes > Bacteria > Cyanobacteriota > Phormidium)
Projected from a reference pathway through KEGG orthologs, so not all of it need apply to this organism.
Class: Pathway map

[Tocopherol/tocotorienol biosynthesis, homogentisate + phytyl/geranylgeranyl-PP => tocopherol/tocotorienol (module M00112, complete in this genome)]
1. Phytyl diphosphate + Homogentisate <=> 2-Methyl-6-phytylquinol. Phytyl diphosphate + Homogentisate <=> 2-Methyl-6-phytylquinol + Diphosphate + CO2 (R07500, EC 2.5.1.115). Catalysed by homogentisate phytyltransferase / homogentisate geranylgeranyltransferase: Osc7112_4374.
2. 2-Methyl-6-phytylquinol <=> 2,3-Dimethyl-5-phytylquinol. 2-Methyl-6-phytylquinol + S-Adenosyl-L-methionine <=> 2,3-Dimethyl-5-phytylquinol + S-Adenosyl-L-homocysteine (R07501, EC 2.1.1.295). Catalysed by MPBQ/MSBQ methyltransferase: Osc7112_6030.
3. 2,3-Dimethyl-5-phytylquinol <=> gamma-Tocopherol (R07502, EC 5.5.1.24). Catalysed by tocopherol cyclase: Osc7112_5394.
4. gamma-Tocopherol <=> alpha-Tocopherol. S-Adenosyl-L-methionine + gamma-Tocopherol <=> S-Adenosyl-L-homocysteine + alpha-Tocopherol (R07236, EC 2.1.1.95). Catalysed by tocopherol O-methyltransferase: Osc7112_4375.
5. From the product of step 1: 2-Methyl-6-phytylquinol <=> delta-Tocopherol (R07503, EC 5.5.1.24). Catalysed by tocopherol cyclase: Osc7112_5394.
6. delta-Tocopherol <=> beta-Tocopherol. delta-Tocopherol + S-Adenosyl-L-methionine <=> beta-Tocopherol + S-Adenosyl-L-homocysteine (R07504, EC 2.1.1.95). Catalysed by tocopherol O-methyltransferase: Osc7112_4375.
7. From the substrate of step 1: Geranylgeranyl diphosphate + Homogentisate <=> 6-Geranylgeranyl-2-methylbenzene-1,4-diol. Geranylgeranyl diphosphate + Homogentisate <=> Diphosphate + 6-Geranylgeranyl-2-methylbenzene-1,4-diol + CO2 (R10708, EC 2.5.1.116). Catalysed by homogentisate phytyltransferase / homogentisate geranylgeranyltransferase: Osc7112_4374.
8. 6-Geranylgeranyl-2-methylbenzene-1,4-diol <=> 6-Geranylgeranyl-2,3-dimethylbenzene-1,4-diol. S-Adenosyl-L-methionine + 6-Geranylgeranyl-2-methylbenzene-1,4-diol <=> S-Adenosyl-L-homocysteine + 6-Geranylgeranyl-2,3-dimethylbenzene-1,4-diol (R10710, EC 2.1.1.295). Catalysed by MPBQ/MSBQ methyltransferase: Osc7112_6030.
9. 6-Geranylgeranyl-2,3-dimethylbenzene-1,4-diol <=> gamma-Tocotrienol. gamma-Tocotrienol <=> 6-Geranylgeranyl-2,3-dimethylbenzene-1,4-diol (R10624, EC 5.5.1.24). Catalysed by tocopherol cyclase: Osc7112_5394.
10. gamma-Tocotrienol <=> alpha-Tocotrienol. S-Adenosyl-L-methionine + gamma-Tocotrienol <=> S-Adenosyl-L-homocysteine + alpha-Tocotrienol (R10491, EC 2.1.1.95). Catalysed by tocopherol O-methyltransferase: Osc7112_4375.
11. From the product of step 7: 6-Geranylgeranyl-2-methylbenzene-1,4-diol <=> delta-Tocotrienol. delta-Tocotrienol <=> 6-Geranylgeranyl-2-methylbenzene-1,4-diol (R10623, EC 5.5.1.24). Catalysed by tocopherol cyclase: Osc7112_5394.
12. delta-Tocotrienol <=> beta-Tocotrienol. S-Adenosyl-L-methionine + delta-Tocotrienol <=> S-Adenosyl-L-homocysteine + beta-Tocotrienol (R10492, EC 2.1.1.95). Catalysed by tocopherol O-methyltransferase: Osc7112_4375.

[Heme biosynthesis, plants and bacteria, glutamate => heme (module M00121, complete in this genome)]
1. L-Glutamate <=> L-Glutamyl-tRNA(Glu). tRNA(Glu) + L-Glutamate + ATP <=> L-Glutamyl-tRNA(Glu) + Diphosphate + AMP (R05578, EC 6.1.1.17). Catalysed by glutamyl-tRNA synthetase: Osc7112_6133.
2. L-Glutamyl-tRNA(Glu) <=> (S)-4-Amino-5-oxopentanoate. L-Glutamyl-tRNA(Glu) + NADPH + H+ <=> (S)-4-Amino-5-oxopentanoate + tRNA(Glu) + NADP+ (R04109, EC 1.2.1.70). Catalysed by glutamyl-tRNA reductase: Osc7112_4213.
3. (S)-4-Amino-5-oxopentanoate <=> 5-Aminolevulinate. 5-Aminolevulinate <=> (S)-4-Amino-5-oxopentanoate (R02272, EC 5.4.3.8). Catalysed by glutamate-1-semialdehyde 2,1-aminomutase: Osc7112_5197.
4. 5-Aminolevulinate <=> Porphobilinogen. 2 5-Aminolevulinate <=> Porphobilinogen + 2 H2O (R00036, EC 4.2.1.24). Catalysed by porphobilinogen synthase: Osc7112_2304.
5. Porphobilinogen <=> Hydroxymethylbilane. 4 Porphobilinogen + H2O <=> Hydroxymethylbilane + 4 Ammonia (R00084, EC 2.5.1.61). Catalysed by hydroxymethylbilane synthase: Osc7112_2743.
6. Hydroxymethylbilane <=> Uroporphyrinogen III. Hydroxymethylbilane <=> Uroporphyrinogen III + H2O (R03165, EC 4.2.1.75). Catalysed by uroporphyrinogen III methyltransferase / synthase: Osc7112_4371.
7. Uroporphyrinogen III <=> Coproporphyrinogen III. Uroporphyrinogen III <=> Coproporphyrinogen III + 4 CO2 (R03197, EC 4.1.1.37). Catalysed by uroporphyrinogen decarboxylase: Osc7112_4562.
8. Coproporphyrinogen III <=> Protoporphyrinogen IX. Coproporphyrinogen III + Oxygen <=> Protoporphyrinogen IX + 2 CO2 + 2 H2O (R03220, EC 1.3.3.3). Catalysed by coproporphyrinogen III oxidase: Osc7112_2170. Alternatively: Coproporphyrinogen III + 2 S-Adenosyl-L-methionine <=> Protoporphyrinogen IX + 2 CO2 + 2 L-Methionine + 2 5'-Deoxyadenosine (R06895, EC 1.3.98.3). Catalysed by oxygen-independent coproporphyrinogen III oxidase: Osc7112_1424.
9. Protoporphyrinogen IX <=> Protoporphyrin. Protoporphyrinogen IX + 3 Oxygen <=> Protoporphyrin + 3 Hydrogen peroxide (R03222, EC 1.3.3.4). Catalysed by protoporphyrinogen/coproporphyrinogen III oxidase: Osc7112_3477.
10. Protoporphyrin <=> Heme. Protoporphyrin + Fe2+ <=> Heme + 2 H+ (R00310, EC 4.98.1.1). Catalysed by protoporphyrin/coproporphyrin ferrochelatase: Osc7112_1665, Osc7112_6122.

[Lycopene biosynthesis, geranylgeranyl-PP => lycopene (module M00097, complete in this genome)]
1. Geranylgeranyl diphosphate <=> Prephytoene diphosphate. 2 Geranylgeranyl diphosphate <=> Diphosphate + Prephytoene diphosphate (R02065, EC 2.5.1.32). Catalysed by 15-cis-phytoene synthase: Osc7112_5866.
2. Prephytoene diphosphate <=> 15-cis-Phytoene. Prephytoene diphosphate <=> Diphosphate + 15-cis-Phytoene (R04218, EC 2.5.1.32). Catalysed by 15-cis-phytoene synthase: Osc7112_5866.
3. 15-cis-Phytoene <=> 15,9'-dicis-Phytofluene. 15-cis-Phytoene + Plastoquinone <=> 15,9'-dicis-Phytofluene + Plastoquinol (R09653, EC 1.3.5.5). Catalysed by 15-cis-phytoene desaturase: Osc7112_5867.
4. 15,9'-dicis-Phytofluene <=> 9,15,9'-tricis-zeta-Carotene. 15,9'-dicis-Phytofluene + Plastoquinone <=> 9,15,9'-tricis-zeta-Carotene + Plastoquinol (R09654, EC 1.3.5.5). Catalysed by 15-cis-phytoene desaturase: Osc7112_5867.
5. 9,15,9'-tricis-zeta-Carotene <=> 9,9'-dicis-zeta-Carotene (R09655, EC 5.2.1.12). Catalysed by zeta-carotene isomerase: Osc7112_1004.
6. 9,9'-dicis-zeta-Carotene <=> 7,9,9'-tricis-Neurosporene. 9,9'-dicis-zeta-Carotene + Quinone <=> 7,9,9'-tricis-Neurosporene + Hydroquinone (R09656, EC 1.3.5.6). Catalysed by zeta-carotene desaturase: Osc7112_1468.
7. 7,9,9'-tricis-Neurosporene <=> 7,9,7',9'-tetracis-Lycopene. 7,9,9'-tricis-Neurosporene + Quinone <=> 7,9,7',9'-tetracis-Lycopene + Hydroquinone (R09658, EC 1.3.5.6). Catalysed by zeta-carotene desaturase: Osc7112_1468.
8. 7,9,7',9'-tetracis-Lycopene <=> Lycopene (R07512, EC 5.2.1.13). Catalysed by prolycopene isomerase: Osc7112_5205.
9. From the product of step 2: 15-cis-Phytoene <=> all-trans-Phytofluene. Reaction R09692. No gene is listed for this step.
10. all-trans-Phytofluene <=> all-trans-zeta-Carotene. all-trans-Phytofluene + Acceptor <=> all-trans-zeta-Carotene + Reduced acceptor (R04787, EC 1.3.5.5). Catalysed by 15-cis-phytoene desaturase: Osc7112_5867.
11. all-trans-zeta-Carotene <=> all-trans-Neurosporene. all-trans-zeta-Carotene + Reduced acceptor + Oxygen <=> all-trans-Neurosporene + 2 H2O + Acceptor (R04798, EC 1.3.5.6). Catalysed by zeta-carotene desaturase: Osc7112_1468.
12. all-trans-Neurosporene <=> Lycopene. all-trans-Neurosporene + Reduced acceptor + Oxygen <=> Lycopene + Acceptor + 2 H2O (R04800, EC 1.3.5.6). Catalysed by zeta-carotene desaturase: Osc7112_1468.

[Valine/isoleucine biosynthesis, pyruvate => valine / 2-oxobutanoate => isoleucine (module M00019, complete in this genome)]
1. Pyruvate <=> (S)-2-Acetolactate. (S)-2-Acetolactate + CO2 <=> 2 Pyruvate (R00226, EC 2.2.1.6). Catalysed by acetolactate synthase I/II/III large subunit: Osc7112_0128, Osc7112_0955; acetolactate synthase I/III small subunit: Osc7112_0990.
2. (S)-2-Acetolactate <=> 3-Hydroxy-3-methyl-2-oxobutanoic acid (R05071, EC 1.1.1.86). Catalysed by ketol-acid reductoisomerase: Osc7112_2084.
3. 3-Hydroxy-3-methyl-2-oxobutanoic acid <=> (R)-2,3-Dihydroxy-3-methylbutanoate. (R)-2,3-Dihydroxy-3-methylbutanoate + NADP+ <=> 3-Hydroxy-3-methyl-2-oxobutanoic acid + NADPH + H+ (R04440, EC 1.1.1.86). Catalysed by ketol-acid reductoisomerase: Osc7112_2084.
* Alternative to steps 2-3: (S)-2-Acetolactate => (R)-2,3-Dihydroxy-3-methylbutanoate. (R)-2,3-Dihydroxy-3-methylbutanoate + NADP+ <=> (S)-2-Acetolactate + NADPH + H+ (R04439, EC 1.1.1.86). Catalysed by ketol-acid reductoisomerase: Osc7112_2084.
4. (R)-2,3-Dihydroxy-3-methylbutanoate <=> 3-Methyl-2-oxobutanoic acid. (R)-2,3-Dihydroxy-3-methylbutanoate <=> 3-Methyl-2-oxobutanoic acid + H2O (R04441, EC 4.2.1.9). Catalysed by dihydroxy-acid dehydratase: Osc7112_5893.
5. 3-Methyl-2-oxobutanoic acid <=> L-Valine. L-Valine + 2-Oxoglutarate <=> 3-Methyl-2-oxobutanoic acid + L-Glutamate (R01214, EC 2.6.1.42). Catalysed by branched-chain amino acid aminotransferase: Osc7112_3912.
6. New starting compound: 2-Oxobutanoate <=> (S)-2-Aceto-2-hydroxybutanoate. Pyruvate + 2-Oxobutanoate <=> (S)-2-Aceto-2-hydroxybutanoate + CO2 (R08648, EC 2.2.1.6). Catalysed by acetolactate synthase I/II/III large subunit: Osc7112_0128, Osc7112_0955; acetolactate synthase I/III small subunit: Osc7112_0990.
7. (S)-2-Aceto-2-hydroxybutanoate <=> (R)-3-Hydroxy-3-methyl-2-oxopentanoate (R05069, EC 1.1.1.86). Catalysed by ketol-acid reductoisomerase: Osc7112_2084.
8. (R)-3-Hydroxy-3-methyl-2-oxopentanoate <=> (R)-2,3-Dihydroxy-3-methylpentanoate. (R)-2,3-Dihydroxy-3-methylpentanoate + NADP+ <=> (R)-3-Hydroxy-3-methyl-2-oxopentanoate + NADPH + H+ (R05068, EC 1.1.1.86). Catalysed by ketol-acid reductoisomerase: Osc7112_2084.
9. (R)-2,3-Dihydroxy-3-methylpentanoate <=> (S)-3-Methyl-2-oxopentanoic acid. (R)-2,3-Dihydroxy-3-methylpentanoate <=> (S)-3-Methyl-2-oxopentanoic acid + H2O (R05070, EC 4.2.1.9). Catalysed by dihydroxy-acid dehydratase: Osc7112_5893.
10. (S)-3-Methyl-2-oxopentanoic acid <=> L-Isoleucine. L-Isoleucine + 2-Oxoglutarate <=> (S)-3-Methyl-2-oxopentanoic acid + L-Glutamate (R02199, EC 2.6.1.42). Catalysed by branched-chain amino acid aminotransferase: Osc7112_3912.

[Phylloquinone biosynthesis, chorismate (+ phytyl-PP) => phylloquinol (module M00932, complete in this genome)]
1. Chorismate <=> Isochorismate (R01717, EC 5.4.4.2). Catalysed by menaquinone-specific isochorismate synthase: Osc7112_5502.
2. Isochorismate <=> 2-Succinyl-5-enolpyruvyl-6-hydroxy-3-cyclohexene-1-carboxylate. Isochorismate + 2-Oxoglutarate <=> 2-Succinyl-5-enolpyruvyl-6-hydroxy-3-cyclohexene-1-carboxylate + CO2 (R08165, EC 2.2.1.9). Catalysed by 2-succinyl-5-enolpyruvyl-6-hydroxy-3-cyclohexene-1-carboxylate synthase: Osc7112_5504.
3. 2-Succinyl-5-enolpyruvyl-6-hydroxy-3-cyclohexene-1-carboxylate <=> (1R,6R)-6-Hydroxy-2-succinylcyclohexa-2,4-diene-1-carboxylate. 2-Succinyl-5-enolpyruvyl-6-hydroxy-3-cyclohexene-1-carboxylate <=> (1R,6R)-6-Hydroxy-2-succinylcyclohexa-2,4-diene-1-carboxylate + Pyruvate (R08166, EC 4.2.99.20). Catalysed by 2-succinyl-6-hydroxy-2,4-cyclohexadiene-1-carboxylate synthase: Osc7112_5498.
4. (1R,6R)-6-Hydroxy-2-succinylcyclohexa-2,4-diene-1-carboxylate <=> 2-Succinylbenzoate. 2-Succinylbenzoate + H2O <=> (1R,6R)-6-Hydroxy-2-succinylcyclohexa-2,4-diene-1-carboxylate (R04031, EC 4.2.1.113). Catalysed by o-succinylbenzoate synthase: Osc7112_5497.
5. 2-Succinylbenzoate <=> 2-Succinylbenzoyl-CoA. ATP + 2-Succinylbenzoate + CoA <=> AMP + Diphosphate + 2-Succinylbenzoyl-CoA (R04030, EC 6.2.1.26). Catalysed by o-succinylbenzoate---CoA ligase: Osc7112_5496.
6. 2-Succinylbenzoyl-CoA <=> 1,4-Dihydroxy-2-naphthoyl-CoA. 2-Succinylbenzoyl-CoA <=> 1,4-Dihydroxy-2-naphthoyl-CoA + H2O (R07263, EC 4.1.3.36). Catalysed by naphthoate synthase: Osc7112_2522.
7. 1,4-Dihydroxy-2-naphthoyl-CoA <=> 1,4-Dihydroxy-2-naphthoate. 1,4-Dihydroxy-2-naphthoyl-CoA + H2O <=> 1,4-Dihydroxy-2-naphthoate + CoA (R07262, EC 3.1.2.28). Catalysed by 1,4-dihydroxy-2-naphthoyl-CoA hydrolase: Osc7112_5494.
8. 1,4-Dihydroxy-2-naphthoate => 2-Carboxy-1,4-naphthoquinone. Reaction R12254. No gene is listed for this step.
9. 2-Carboxy-1,4-naphthoquinone + Phytyl diphosphate <=> 2-Phytyl-1,4-naphthoquinone. Phytyl diphosphate + 2-Carboxy-1,4-naphthoquinone <=> 2-Phytyl-1,4-naphthoquinone + Diphosphate + CO2 (R12255, EC 2.5.1.130). Catalysed by 2-carboxy-1,4-naphthoquinone phytyltransferase: Osc7112_5501.
10. 2-Phytyl-1,4-naphthoquinone <=> Demethylphylloquinol. 2-Phytyl-1,4-naphthoquinone + NADPH + H+ <=> Demethylphylloquinol + NADP+ (R11061, EC 1.6.5.12). Catalysed by demethylphylloquinone reductase: Osc7112_2336.
11. Demethylphylloquinol <=> Phylloquinol. Demethylphylloquinol + S-Adenosyl-L-methionine <=> Phylloquinol + S-Adenosyl-L-homocysteine (R04994, EC 2.1.1.329). Catalysed by demethylphylloquinol methyltransferase: Osc7112_5572.

[C5 isoprenoid biosynthesis, non-mevalonate pathway (module M00096, complete in this genome)]
1. D-Glyceraldehyde 3-phosphate + Pyruvate <=> 1-Deoxy-D-xylulose 5-phosphate. Pyruvate + D-Glyceraldehyde 3-phosphate <=> 1-Deoxy-D-xylulose 5-phosphate + CO2 (R05636, EC 2.2.1.7). Catalysed by 1-deoxy-D-xylulose-5-phosphate synthase: Osc7112_3500.
2. 1-Deoxy-D-xylulose 5-phosphate <=> 2-C-Methyl-D-erythritol 4-phosphate. 2-C-Methyl-D-erythritol 4-phosphate + NADP+ <=> 1-Deoxy-D-xylulose 5-phosphate + NADPH + H+ (R05688, EC 1.1.1.267). Catalysed by 1-deoxy-D-xylulose-5-phosphate reductoisomerase: Osc7112_0041.
3. 2-C-Methyl-D-erythritol 4-phosphate <=> 4-(Cytidine 5'-diphospho)-2-C-methyl-D-erythritol. 2-C-Methyl-D-erythritol 4-phosphate + CTP <=> 4-(Cytidine 5'-diphospho)-2-C-methyl-D-erythritol + Diphosphate (R05633, EC 2.7.7.60). Catalysed by 2-C-methyl-D-erythritol 4-phosphate cytidylyltransferase: Osc7112_4759.
4. 4-(Cytidine 5'-diphospho)-2-C-methyl-D-erythritol <=> 2-Phospho-4-(cytidine 5'-diphospho)-2-C-methyl-D-erythritol. 4-(Cytidine 5'-diphospho)-2-C-methyl-D-erythritol + ATP <=> 2-Phospho-4-(cytidine 5'-diphospho)-2-C-methyl-D-erythritol + ADP (R05634, EC 2.7.1.148). Catalysed by 4-diphosphocytidyl-2-C-methyl-D-erythritol kinase: Osc7112_0274.
5. 2-Phospho-4-(cytidine 5'-diphospho)-2-C-methyl-D-erythritol <=> 2-C-Methyl-D-erythritol 2,4-cyclodiphosphate. 2-Phospho-4-(cytidine 5'-diphospho)-2-C-methyl-D-erythritol <=> 2-C-Methyl-D-erythritol 2,4-cyclodiphosphate + CMP (R05637, EC 4.6.1.12). Catalysed by 2-C-methyl-D-erythritol 2,4-cyclodiphosphate synthase: Osc7112_4720.
6. 2-C-Methyl-D-erythritol 2,4-cyclodiphosphate <=> 1-Hydroxy-2-methyl-2-butenyl 4-diphosphate. 2-C-Methyl-D-erythritol 2,4-cyclodiphosphate + 2 Reduced ferredoxin <=> 1-Hydroxy-2-methyl-2-butenyl 4-diphosphate + H2O + 2 Oxidized ferredoxin (R08689, EC 1.17.7.1). Catalysed by (E)-4-hydroxy-3-methylbut-2-enyl-diphosphate synthase: Osc7112_0691. Alternatively: 1-Hydroxy-2-methyl-2-butenyl 4-diphosphate + H2O + Oxidized flavodoxin <=> 2-C-Methyl-D-erythritol 2,4-cyclodiphosphate + Reduced flavodoxin (R10859, EC 1.17.7.3). Catalysed by (E)-4-hydroxy-3-methylbut-2-enyl-diphosphate synthase: Osc7112_0691.
7. 1-Hydroxy-2-methyl-2-butenyl 4-diphosphate <=> Isopentenyl diphosphate. 1-Hydroxy-2-methyl-2-butenyl 4-diphosphate + 2 Reduced ferredoxin + 2 H+ <=> Isopentenyl diphosphate + 2 Oxidized ferredoxin + H2O (R05884, EC 1.17.7.4). Catalysed by 4-hydroxy-3-methylbut-2-en-1-yl diphosphate reductase: Osc7112_4242.
8. Isopentenyl diphosphate <=> Dimethylallyl diphosphate (R01123, EC 5.3.3.2). Catalysed by isopentenyl-diphosphate Delta-isomerase: Osc7112_3907.

[Lysine biosynthesis, DAP aminotransferase pathway, aspartate => lysine (module M00527, complete in this genome)]
1. L-Aspartate <=> 4-Phospho-L-aspartate. ATP + L-Aspartate <=> ADP + 4-Phospho-L-aspartate (R00480, EC 2.7.2.4). Catalysed by aspartate kinase: Osc7112_3137.
2. 4-Phospho-L-aspartate <=> L-Aspartate 4-semialdehyde. L-Aspartate 4-semialdehyde + Orthophosphate + NADP+ <=> 4-Phospho-L-aspartate + NADPH + H+ (R02291, EC 1.2.1.11). Catalysed by aspartate-semialdehyde dehydrogenase: Osc7112_5780.
3. L-Aspartate 4-semialdehyde <=> (2S,4S)-4-Hydroxy-2,3,4,5-tetrahydrodipicolinate. L-Aspartate 4-semialdehyde + Pyruvate <=> (2S,4S)-4-Hydroxy-2,3,4,5-tetrahydrodipicolinate + H2O (R10147, EC 4.3.3.7). Catalysed by 4-hydroxy-tetrahydrodipicolinate synthase: Osc7112_5779.
4. (2S,4S)-4-Hydroxy-2,3,4,5-tetrahydrodipicolinate <=> 2,3,4,5-Tetrahydrodipicolinate. 2,3,4,5-Tetrahydrodipicolinate + NAD+ + H2O <=> (2S,4S)-4-Hydroxy-2,3,4,5-tetrahydrodipicolinate + NADH + H+ (R04198, EC 1.17.1.8). Catalysed by 4-hydroxy-tetrahydrodipicolinate reductase: Osc7112_5581. Alternatively: 2,3,4,5-Tetrahydrodipicolinate + NADP+ + H2O <=> (2S,4S)-4-Hydroxy-2,3,4,5-tetrahydrodipicolinate + NADPH + H+ (R04199, EC 1.17.1.8). Catalysed by 4-hydroxy-tetrahydrodipicolinate reductase: Osc7112_5581.
5. 2,3,4,5-Tetrahydrodipicolinate <=> LL-2,6-Diaminoheptanedioate. LL-2,6-Diaminoheptanedioate + 2-Oxoglutarate <=> 2,3,4,5-Tetrahydrodipicolinate + L-Glutamate + H2O (R07613, EC 2.6.1.83). Catalysed by LL-diaminopimelate aminotransferase: Osc7112_2188, Osc7112_3351.
6. LL-2,6-Diaminoheptanedioate <=> meso-2,6-Diaminoheptanedioate (R02735, EC 5.1.1.7). Catalysed by diaminopimelate epimerase: Osc7112_2183.
7. meso-2,6-Diaminoheptanedioate <=> L-Lysine. meso-2,6-Diaminoheptanedioate <=> L-Lysine + CO2 (R00451, EC 4.1.1.20). Catalysed by diaminopimelate decarboxylase: Osc7112_2663.

[Tryptophan biosynthesis, chorismate => tryptophan (module M00023, complete in this genome)]
1. Chorismate <=> Anthranilate. Chorismate + Ammonia <=> Anthranilate + Pyruvate + H2O (R00985, EC 4.1.3.27). Catalysed by anthranilate synthase component I: Osc7112_5845; anthranilate synthase component II: Osc7112_5831. Alternatively: Chorismate + L-Glutamine <=> Anthranilate + Pyruvate + L-Glutamate (R00986, EC 4.1.3.27). Catalysed by anthranilate synthase component I: Osc7112_5845; anthranilate synthase component II: Osc7112_5831.
2. Anthranilate <=> N-(5-Phospho-D-ribosyl)anthranilate. N-(5-Phospho-D-ribosyl)anthranilate + Diphosphate <=> Anthranilate + 5-Phospho-alpha-D-ribose 1-diphosphate (R01073, EC 2.4.2.18). Catalysed by anthranilate phosphoribosyltransferase: Osc7112_2948.
3. N-(5-Phospho-D-ribosyl)anthranilate <=> 1-(2-Carboxyphenylamino)-1-deoxy-D-ribulose 5-phosphate (R03509, EC 5.3.1.24). Catalysed by phosphoribosylanthranilate isomerase: Osc7112_3433.
4. 1-(2-Carboxyphenylamino)-1-deoxy-D-ribulose 5-phosphate <=> Indoleglycerol phosphate. 1-(2-Carboxyphenylamino)-1-deoxy-D-ribulose 5-phosphate <=> Indoleglycerol phosphate + CO2 + H2O (R03508, EC 4.1.1.48). Catalysed by indole-3-glycerol phosphate synthase: Osc7112_6152.
5. Indoleglycerol phosphate <=> L-Tryptophan. L-Serine + Indoleglycerol phosphate <=> L-Tryptophan + D-Glyceraldehyde 3-phosphate + H2O (R02722, EC 4.2.1.20). Catalysed by tryptophan synthase alpha chain: Osc7112_5960; tryptophan synthase beta chain: Osc7112_3454.

[Threonine biosynthesis, aspartate => homoserine => threonine (module M00018, complete in this genome)]
1. L-Aspartate <=> 4-Phospho-L-aspartate. Reaction R00480 (Osc7112_3137), as in step 1 of module M00527.
2. 4-Phospho-L-aspartate <=> L-Aspartate 4-semialdehyde. Reaction R02291 (Osc7112_5780), as in step 2 of module M00527.
3. L-Aspartate 4-semialdehyde <=> L-Homoserine. L-Homoserine + NAD+ <=> L-Aspartate 4-semialdehyde + NADH + H+ (R01773, EC 1.1.1.3). Catalysed by homoserine dehydrogenase: Osc7112_5852. Alternatively: L-Homoserine + NADP+ <=> L-Aspartate 4-semialdehyde + NADPH + H+ (R01775, EC 1.1.1.3). Catalysed by homoserine dehydrogenase: Osc7112_5852.
4. L-Homoserine <=> O-Phospho-L-homoserine. ATP + L-Homoserine <=> ADP + O-Phospho-L-homoserine (R01771, EC 2.7.1.39). Catalysed by homoserine kinase: Osc7112_2857.
5. O-Phospho-L-homoserine <=> L-Threonine. O-Phospho-L-homoserine + H2O <=> L-Threonine + Orthophosphate (R01466, EC 4.2.3.1). Catalysed by threonine synthase: Osc7112_3882, Osc7112_5776.

[Ornithine-ammonia cycle (module M00978, complete in this genome)]
1. Ammonia <=> L-Glutamine. ATP + L-Glutamate + Ammonia <=> ADP + Orthophosphate + L-Glutamine (R00253, EC 6.3.1.2). Catalysed by glutamine synthetase: Osc7112_2597, Osc7112_5312.
2. L-Glutamine <=> Carbamoyl phosphate. 2 ATP + L-Glutamine + HCO3- + H2O <=> 2 ADP + Orthophosphate + L-Glutamate + Carbamoyl phosphate (R00575, EC 6.3.5.5). Catalysed by carbamoyl-phosphate synthase large subunit: Osc7112_1107; carbamoyl-phosphate synthase small subunit: Osc7112_2946.
3. Carbamoyl phosphate <=> L-Citrulline. Carbamoyl phosphate + L-Ornithine <=> Orthophosphate + L-Citrulline (R01398, EC 2.1.3.3). Catalysed by ornithine carbamoyltransferase: Osc7112_4886.
4. L-Citrulline <=> N-(L-Arginino)succinate. ATP + L-Citrulline + L-Aspartate <=> AMP + Diphosphate + N-(L-Arginino)succinate (R01954, EC 6.3.4.5). Catalysed by argininosuccinate synthase: Osc7112_2260.
5. N-(L-Arginino)succinate <=> L-Arginine. N-(L-Arginino)succinate <=> Fumarate + L-Arginine (R01086, EC 4.3.2.1). Catalysed by argininosuccinate lyase: Osc7112_2965.
6. L-Arginine <=> CO2 + Ammonia. L-Arginine + 2 H2O <=> L-Ornithine + CO2 + 2 Ammonia (R13308, EC 3.5.3.27). Catalysed by arginine dihydrolase / ornithine cyclodeaminase: Osc7112_2263.

[Leucine biosynthesis, 2-oxoisovalerate => 2-oxoisocaproate (module M00432, complete in this genome)]
1. 3-Methyl-2-oxobutanoic acid + Acetyl-CoA <=> alpha-Isopropylmalate. alpha-Isopropylmalate + CoA <=> Acetyl-CoA + 3-Methyl-2-oxobutanoic acid + H2O (R01213, EC 2.3.3.13). Catalysed by 2-isopropylmalate synthase: Osc7112_0590, Osc7112_3495.
2. alpha-Isopropylmalate <=> (2R,3S)-3-Isopropylmalate. alpha-Isopropylmalate <=> 2-Isopropylmaleate + H2O (R03968, EC 4.2.1.33). Catalysed by 3-isopropylmalate/(R)-2-methylmalate dehydratase large subunit: Osc7112_3405; 3-isopropylmalate/(R)-2-methylmalate dehydratase small subunit: Osc7112_5295. Then: (2R,3S)-3-Isopropylmalate <=> 2-Isopropylmaleate + H2O (R04001, EC 4.2.1.33). Catalysed by 3-isopropylmalate/(R)-2-methylmalate dehydratase large subunit: Osc7112_3405; 3-isopropylmalate/(R)-2-methylmalate dehydratase small subunit: Osc7112_5295.
3. (2R,3S)-3-Isopropylmalate => 4-Methyl-2-oxopentanoate. (2R,3S)-3-Isopropylmalate + NAD+ <=> (2S)-2-Isopropyl-3-oxosuccinate + NADH + H+ (R04426, EC 1.1.1.85). Catalysed by 3-isopropylmalate dehydrogenase: Osc7112_1654. Then: 4-Methyl-2-oxopentanoate + CO2 <=> (2S)-2-Isopropyl-3-oxosuccinate (R01652). Non-enzymatic.

[dTDP-L-Rha biosynthesis, Glc-1P => dTDP-L-Rha (module M00793, complete in this genome)]
1. D-Glucose 1-phosphate <=> dTDP-glucose. dTTP + D-Glucose 1-phosphate <=> Diphosphate + dTDP-glucose (R02328, EC 2.7.7.24). Catalysed by glucose-1-phosphate thymidylyltransferase: Osc7112_0238.
2. dTDP-glucose <=> dTDP-4-oxo-6-deoxy-D-glucose. dTDP-glucose <=> dTDP-4-oxo-6-deoxy-D-glucose + H2O (R06513, EC 4.2.1.46). Catalysed by dTDP-glucose 4,6-dehydratase: Osc7112_1871.
3. dTDP-4-oxo-6-deoxy-D-glucose <=> dTDP-4-dehydro-beta-L-rhamnose (R06514, EC 5.1.3.13). Catalysed by dTDP-4-dehydrorhamnose 3,5-epimerase: Osc7112_0105.
4. dTDP-4-dehydro-beta-L-rhamnose <=> dTDP-L-rhamnose. dTDP-L-rhamnose + NADP+ <=> dTDP-4-dehydro-beta-L-rhamnose + NADPH + H+ (R02777, EC 1.1.1.133). Catalysed by dTDP-4-dehydrorhamnose reductase: Osc7112_0106.

[Zeaxanthin biosynthesis, lycopene => beta-carotene => zeaxanthin (module M01045, complete in this genome)]
1. Lycopene <=> gamma-Carotene (R05341, EC 5.5.1.19). Catalysed by lycopene cyclase CruA: Osc7112_5721; lycopene cyclase CruP: Osc7112_1242.
2. gamma-Carotene <=> beta-Carotene (R03824, EC 5.5.1.19). Catalysed by lycopene cyclase CruA: Osc7112_5721; lycopene cyclase CruP: Osc7112_1242.
3. beta-Carotene <=> beta-Cryptoxanthin. beta-Carotene + 2 Reduced ferredoxin + H+ + Oxygen <=> beta-Cryptoxanthin + 2 Oxidized ferredoxin + H2O (R07558, EC 1.14.13.-). Catalysed by beta-carotene hydroxylase: Osc7112_3932.
4. beta-Cryptoxanthin <=> Zeaxanthin. beta-Cryptoxanthin + 2 Reduced ferredoxin + H+ + Oxygen <=> Zeaxanthin + 2 Oxidized ferredoxin + H2O (R07559, EC 1.14.13.-). Catalysed by beta-carotene hydroxylase: Osc7112_3932.

[C10-C20 isoprenoid biosynthesis, bacteria (module M00364, complete in this genome)]
1. Dimethylallyl diphosphate + Isopentenyl diphosphate <=> Geranyl diphosphate. Dimethylallyl diphosphate + Isopentenyl diphosphate <=> Diphosphate + Geranyl diphosphate (R01658, EC 2.5.1.1). Catalysed by geranylgeranyl diphosphate synthase, type II: Osc7112_5305.
2. Geranyl diphosphate + Isopentenyl diphosphate <=> trans,trans-Farnesyl diphosphate. Geranyl diphosphate + Isopentenyl diphosphate <=> Diphosphate + trans,trans-Farnesyl diphosphate (R02003, EC 2.5.1.10). Catalysed by geranylgeranyl diphosphate synthase, type II: Osc7112_5305.
3. trans,trans-Farnesyl diphosphate + Isopentenyl diphosphate <=> Geranylgeranyl diphosphate. trans,trans-Farnesyl diphosphate + Isopentenyl diphosphate <=> Diphosphate + Geranylgeranyl diphosphate (R02061, EC 2.5.1.29). Catalysed by geranylgeranyl diphosphate synthase, type II: Osc7112_5305.

[Cysteine biosynthesis, serine => cysteine (module M00021, complete in this genome)]
1. L-Serine <=> O-Acetyl-L-serine. L-Serine + Acetyl-CoA <=> O-Acetyl-L-serine + CoA (R00586, EC 2.3.1.30). Catalysed by serine O-acetyltransferase: Osc7112_4438, Osc7112_4440, Osc7112_4661, Osc7112_5396.
2. O-Acetyl-L-serine + Hydrogen sulfide <=> L-Cysteine. O-Acetyl-L-serine + Hydrogen sulfide <=> L-Cysteine + Acetate (R00897, EC 2.5.1.47). Catalysed by cysteine synthase: Osc7112_2632, Osc7112_3036, Osc7112_4657.

[Histidine biosynthesis, PRPP => histidine (module M00026, partly present)]
1. 5-Phospho-alpha-D-ribose 1-diphosphate <=> 1-(5-Phospho-D-ribosyl)-ATP. 1-(5-Phospho-D-ribosyl)-ATP + Diphosphate <=> ATP + 5-Phospho-alpha-D-ribose 1-diphosphate (R01071, EC 2.4.2.17). Catalysed by ATP phosphoribosyltransferase: Osc7112_0679; ATP phosphoribosyltransferase regulatory subunit: Osc7112_1079.
2. 1-(5-Phospho-D-ribosyl)-ATP <=> Phosphoribosyl-AMP. 1-(5-Phospho-D-ribosyl)-ATP + H2O <=> Phosphoribosyl-AMP + Diphosphate (R04035, EC 3.6.1.31). Catalysed by phosphoribosyl-AMP cyclohydrolase / phosphoribosyl-ATP pyrophosphohydrolase: Osc7112_5198.
3. Phosphoribosyl-AMP <=> 5-(5-Phospho-D-ribosylaminoformimino)-1-(5-phosphoribosyl)-imidazole-4-carboxamide. Phosphoribosyl-AMP + H2O <=> 5-(5-Phospho-D-ribosylaminoformimino)-1-(5-phosphoribosyl)-imidazole-4-carboxamide (R04037, EC 3.5.4.19). Catalysed by phosphoribosyl-AMP cyclohydrolase: Osc7112_5273; phosphoribosyl-AMP cyclohydrolase / phosphoribosyl-ATP pyrophosphohydrolase: Osc7112_5198.
4. 5-(5-Phospho-D-ribosylaminoformimino)-1-(5-phosphoribosyl)-imidazole-4-carboxamide <=> N-(5'-Phospho-D-1'-ribulosylformimino)-5-amino-1-(5''-phospho-D-ribosyl)-4-imidazolecarboxamide (R04640, EC 5.3.1.16). Catalysed by phosphoribosylformimino-5-aminoimidazole carboxamide ribotide isomerase: Osc7112_2606.
5. N-(5'-Phospho-D-1'-ribulosylformimino)-5-amino-1-(5''-phospho-D-ribosyl)-4-imidazolecarboxamide <=> D-erythro-1-(Imidazol-4-yl)glycerol 3-phosphate. N-(5'-Phospho-D-1'-ribulosylformimino)-5-amino-1-(5''-phospho-D-ribosyl)-4-imidazolecarboxamide + L-Glutamine <=> D-erythro-1-(Imidazol-4-yl)glycerol 3-phosphate + 1-(5'-Phosphoribosyl)-5-amino-4-imidazolecarboxamide + L-Glutamate (R04558, EC 4.3.2.10). Catalysed by imidazole glycerol-phosphate synthase subunit HisF: Osc7112_4736; imidazole glycerol-phosphate synthase subunit HisH: Osc7112_4537.
6. D-erythro-1-(Imidazol-4-yl)glycerol 3-phosphate <=> 3-(Imidazol-4-yl)-2-oxopropyl phosphate. D-erythro-1-(Imidazol-4-yl)glycerol 3-phosphate <=> 3-(Imidazol-4-yl)-2-oxopropyl phosphate + H2O (R03457, EC 4.2.1.19). Catalysed by imidazoleglycerol-phosphate dehydratase: Osc7112_5425.
7. 3-(Imidazol-4-yl)-2-oxopropyl phosphate <=> L-Histidinol phosphate. L-Histidinol phosphate + 2-Oxoglutarate <=> 3-(Imidazol-4-yl)-2-oxopropyl phosphate + L-Glutamate (R03243, EC 2.6.1.9). Catalysed by histidinol-phosphate aminotransferase: Osc7112_0594, Osc7112_2503.
